One subsystem of Model Exported from COBRA Toolbox (emilpaulitz/PCM), a genome-scale metabolic model of Arabidopsis thaliana: 5 reactions and 6 genes.

- beta-D-glucose 6-phosphate ⇌ Glucose 1-phosphate in the chloroplast. Phosphoglucomutase (EC 5.4.2.2), encoded by EPI10_026529 or lcl_SMMG02000007.1_prot_KAA3466022.1_2156 or lcl_SMMG02000008.1_prot_KAA3463447.1_1430 or lcl_SMMG02000009.1_prot_KAA3459805.1_164. KEGG R08639; MetaNetX MNXR145962.
- 2 H+, proton + Glucose 1-phosphate ⇌ D-Glucose 6-phosphate in the chloroplast. alpha-D-glucose 1,6-phosphomutase (EC 5.4.2.2), encoded by EPI10_026529 or lcl_SMMG02000009.1_prot_KAA3459805.1_164. KEGG R08639; MetaNetX MNXR145962.
- UDP-Glucose + alpha-D-Galactose 1-phosphate ⇌ UDP-alpha-D-galactose + 2 H+, proton + Glucose 1-phosphate in the chloroplast. UDP-glucose:alpha-D-galactose-1-phosphate uridylyltransferase (EC 2.7.7.12), no gene assigned. Rhea 13989, 13990; KEGG R00955; MetaNetX MNXR152269. Evidence and GPR from Uniprot or BRENDA
- UDP-Glucose ⇌ UDP-alpha-D-galactose in the chloroplast. UDPG epimerase (EC 5.1.3.2), no gene assigned. Rhea 22168, 22169; KEGG R00291; MetaNetX MNXR152254.
- Adenosine 5-triphosphate + H+, proton + alpha-D-Galactose ⇌ Adenosine 5-diphosphate + alpha-D-Galactose 1-phosphate in the chloroplast. ATP:alpha-D-galactose 1-phosphotransferase (EC 2.7.1.6), encoded by Potri.008G102800 or Potri.010G148100. Rhea 13553, 13554; KEGG R01092; MetaNetX MNXR198785. Evidence and GPR from Uniprot or BRENDA

Subsystem: MetaCyc:D-galactose degradation I (Leloir pathway)